Pathway: Nitrotoluene degradation - Francisella philomiragia subsp. philomiragia ATCC 25015 O#319L
KEGG pathway fpt00633
Organism: Francisella philomiragia subsp. philomiragia ATCC 25015 O#319L (Prokaryotes > Bacteria > other Gammaproteobacteria > Francisella)
Genes are placed on KEGG's reference pathway by orthology. The organism may not use every step.
Class: Metabolism > Xenobiotics biodegradation and metabolism

Reactions
  Trinitrotoluene => 4-Hydroxylamino-2,6-dinitrotoluene. Trinitrotoluene + 2 NADPH + 2 H+ <=> 4-Hydroxylamino-2,6-dinitrotoluene + 2 NADP+ + H2O (R08014, EC 1.-.-.-). Catalysed by nitroreductase / dihydropteridine reductase: BZ13_1418.
  Trinitrotoluene => 4-Hydroxylamino-2,6-dinitrotoluene. Trinitrotoluene + 2 NADH + 2 H+ <=> 4-Hydroxylamino-2,6-dinitrotoluene + 2 NAD+ + H2O (R08017, EC 1.-.-.-). Catalysed by nitroreductase / dihydropteridine reductase: BZ13_1418.
  Trinitrotoluene => 2-Hydroxylamino-4,6-dinitrotoluene. Trinitrotoluene + 2 NADH + 2 H+ <=> 2-Hydroxylamino-4,6-dinitrotoluene + 2 NAD+ + H2O (R08042, EC 1.-.-.-). Catalysed by nitroreductase / dihydropteridine reductase: BZ13_1418.
